molybdenum cofactor biosynthesis in an organism or community that the file does not name
Subsystem of iHsaEC21_CLEAN_with_HMPV_VBOF (MSBIDynamics/HMPV-Host-VBOF), a genome-scale metabolic model of an organism or community that the file does not name. It holds 6 reactions and 4 genes.
The model file names no subsystems; reactions are grouped by the subsystem or pathway that their identifiers have in BiGG, VMH, KEGG or MetaCyc, so a group may be only a fragment of its pathway.

1. RXN-17809, EC 4.6.1.17
   (8S)-3',8-cyclo-7,8-dihydroguanosine 5'-triphosphate ⇌ cyclic pyranopterin phosphate + Diphosphate  (CCO-CYTOSOL)
   Genes: MOCS1 [HS04808]

2. RXN-8342, EC 2.8.1.12
   cyclic pyranopterin phosphate + 2 a thiocarboxylated + H2O ⇌ molybdopterin + 2 a small subunit of molybdopterin synthase + 4 H+  (CCO-CYTOSOL)
   Genes: MOCS2 [HS09033]

3. RXN-8344, EC 2.7.7.75
   molybdopterin + H+ + ATP ⇌ molybdopterin adenine dinucleotide + Diphosphate  (CCO-CYTOSOL)
   Genes: GPHN [HS10371]

4. RXN-8348, EC 2.10.1.1
   molybdate + molybdopterin adenine dinucleotide + H+ ⇌ MoO2-molybdopterin cofactor + H2O + AMP  (CCO-CYTOSOL)
   Genes: GPHN [HS10371]

5. RXN-11361, EC 2.7.7.80
   a small subunit of molybdopterin synthase + ATP + H+ ⇌ a carboxy-adenylated + Diphosphate  (CCO-CYTOSOL)
   Genes: MOCS3 [HS04742] and MOCS2 [HS09033]

6. RXN-12473, EC 2.8.1.11
   a carboxy-adenylated + a reduced unknown electron carrier + an [L-cysteine desulfurase]-S-sulfanyl-L-cysteine ⇌ an oxidized unknown electron carrier + a thiocarboxylated + an [L-cysteine desulfurase]-L-cysteine + AMP + H+  (CCO-CYTOSOL)
   Genes: MOCS3 [HS04742] and MOCS2 [HS09033]

Genes: MOCS1, MOCS3, MOCS2, GPHN